A KEGG organism pathway
Organism: Escherichia coli O152:H28 SE11 (commensal) (Prokaryotes > Bacteria > Enterobacteria > Escherichia)
Projected from a reference pathway through KEGG orthologs, so not all of it need apply to this organism.

Reaction sequence 1:
1) D-Glucuronate <=> D-Fructuronate (R01482, EC 5.3.1.12). Catalysed by glucuronate isomerase: ECSE_3373.
2) D-Fructuronate <=> D-Mannonate. D-Mannonate + NAD+ <=> D-Fructuronate + NADH + H+ (R02454, EC 1.1.1.57). Catalysed by fructuronate reductase: ECSE_4596, ECSE_1638.
3) D-Mannonate <=> 2-Dehydro-3-deoxy-D-gluconate. D-Mannonate <=> 2-Dehydro-3-deoxy-D-gluconate + H2O (R05606, EC 4.2.1.8). Catalysed by mannonate dehydratase: ECSE_4595; mannonate dehydratase: ECSE_1702, ECSE_4254.
4) 2-Dehydro-3-deoxy-D-gluconate <=> 2-Dehydro-3-deoxy-6-phospho-D-gluconate. ATP + 2-Dehydro-3-deoxy-D-gluconate <=> ADP + 2-Dehydro-3-deoxy-6-phospho-D-gluconate (R01541, EC 2.7.1.45). Catalysed by 2-dehydro-3-deoxygluconokinase: ECSE_3795.
5) 2-Dehydro-3-deoxy-6-phospho-D-gluconate <=> Pyruvate + D-Glyceraldehyde 3-phosphate. 2-Dehydro-3-deoxy-6-phospho-D-gluconate <=> D-Glyceraldehyde 3-phosphate + Pyruvate (R05605, EC 4.1.2.14). Catalysed by 2-dehydro-3-deoxyphosphogluconate aldolase / (4S)-4-hydroxy-2-oxoglutarate aldolase: ECSE_2025.

Reaction sequence 2:
1) D-Galacturonate <=> D-Tagaturonate (R01983, EC 5.3.1.12). Catalysed by glucuronate isomerase: ECSE_3373.
2) D-Tagaturonate => D-Altronate. D-Altronate + NAD+ <=> D-Tagaturonate + NADH + H+ (R02555, EC 1.1.1.58). Catalysed by tagaturonate reductase: ECSE_1611.
3) D-Altronate => 2-Dehydro-3-deoxy-D-gluconate. D-Altronate <=> 2-Dehydro-3-deoxy-D-gluconate + H2O (R01540, EC 4.2.1.7). Catalysed by altronate hydrolase: ECSE_3372.
4) 2-Dehydro-3-deoxy-D-gluconate <=> 2-Dehydro-3-deoxy-6-phospho-D-gluconate. Reaction R01541 (ECSE_3795), as in step 4 of reaction sequence 1.
5) 2-Dehydro-3-deoxy-6-phospho-D-gluconate <=> Pyruvate + D-Glyceraldehyde 3-phosphate. Reaction R05605 (ECSE_2025), as in step 5 of reaction sequence 1.

Further reactions:
- UDP-glucose <=> UDP-glucuronate. UDP-glucose + H2O + 2 NAD+ <=> UDP-glucuronate + 2 NADH + 2 H+ (R00286, EC 1.1.1.22). Catalysed by UDPglucose 6-dehydrogenase: ECSE_2302.
- beta-D-Glucuronoside => D-Glucuronate. H2O + beta-D-Glucuronoside <=> D-Glucuronate + Alcohol (R01478, EC 3.2.1.31). Catalysed by beta-glucuronidase: ECSE_1738.
- Xylitol <=> D-Xylulose. Xylitol + NAD+ <=> D-Xylulose + NADH + H+ (R01896, EC 1.1.1.14). Catalysed by L-iditol 2-dehydrogenase: ECSE_1945.
- D-Xylulose <=> D-Xylulose 5-phosphate. ATP + D-Xylulose <=> ADP + D-Xylulose 5-phosphate (R01639, EC 2.7.1.17). Catalysed by xylulokinase: ECSE_3838.
- Pectin => Pectate. Pectin + n H2O <=> n Methanol + Pectate (R02362, EC 3.1.1.11). Catalysed by pectinesterase: ECSE_0825.
- D-Glucose 1-phosphate => UDP-glucose. UTP + D-Glucose 1-phosphate <=> Diphosphate + UDP-glucose (R00289, EC 2.7.7.9). Catalysed by UTP--glucose-1-phosphate uridylyltransferase: ECSE_1286, ECSE_2316.
- L-Gulonate <=> D-Fructuronate. L-Gulonate + NAD+ <=> D-Fructuronate + NADH + H+ (R10848, EC 1.1.1.380). Catalysed by L-gulonate 5-dehydrogenase: ECSE_1701.
- 3-Dehydro-L-gulonate <=> (4R,5S)-4,5,6-Trihydroxy-2,3-dioxohexanoate. 3-Dehydro-L-gulonate + NAD+ <=> (4R,5S)-4,5,6-Trihydroxy-2,3-dioxohexanoate + NADH + H+ (R02637, EC 1.1.1.130). Catalysed by 3-dehydro-L-gulonate 2-dehydrogenase: ECSE_3851.
- 3-Dehydro-L-gulonate <=> (4R,5S)-4,5,6-Trihydroxy-2,3-dioxohexanoate. 3-Dehydro-L-gulonate + NADP+ <=> (4R,5S)-4,5,6-Trihydroxy-2,3-dioxohexanoate + NADPH + H+ (R02639, EC 1.1.1.130). Catalysed by 3-dehydro-L-gulonate 2-dehydrogenase: ECSE_3851.
- 3-Dehydro-L-gulonate => 3-Dehydro-L-gulonate 6-phosphate. 3-Dehydro-L-gulonate + ATP <=> 3-Dehydro-L-gulonate 6-phosphate + ADP (R07127, EC 2.7.1.53). Catalysed by L-xylulokinase: ECSE_3856, ECSE_0274.
- 3-Dehydro-L-gulonate 6-phosphate => L-Xylulose 5-phosphate. 3-Dehydro-L-gulonate 6-phosphate + H+ <=> L-Xylulose 5-phosphate + CO2 (R07125, EC 4.1.1.85). Catalysed by 3-dehydro-L-gulonate-6-phosphate decarboxylase: ECSE_4494, ECSE_3857.
- L-Xylulose <=> L-Xylulose 5-phosphate. ATP + L-Xylulose <=> ADP + L-Xylulose 5-phosphate (R01901, EC 2.7.1.53). Catalysed by L-xylulokinase: ECSE_3856, ECSE_0274.
- L-Xylulose <=> L-Xylulose 1-phosphate. ATP + L-Xylulose <=> ADP + L-Xylulose 1-phosphate (R01902, EC 2.7.1.5). Catalysed by rhamnulokinase: ECSE_4192.
- L-Xylulose 1-phosphate <=> Glycerone phosphate + Glycolaldehyde (R01785, EC 4.1.2.19). Catalysed by rhamnulose-1-phosphate aldolase: ECSE_4190.
- D-Xylose <=> D-Xylulose (R01432, EC 5.3.1.5). Catalysed by xylose isomerase: ECSE_3839.
- 5-Dehydro-4-deoxy-D-glucuronate <=> (4S)-4,6-Dihydroxy-2,5-dioxohexanoate (R04383, EC 5.3.1.17). Catalysed by 4-deoxy-L-threo-5-hexosulose-uronate ketol-isomerase: ECSE_3100.
- 2-Dehydro-3-deoxy-D-gluconate <=> (4S)-4,6-Dihydroxy-2,5-dioxohexanoate. 2-Dehydro-3-deoxy-D-gluconate + NAD+ <=> (4S)-4,6-Dihydroxy-2,5-dioxohexanoate + NADH + H+ (R01542, EC 1.1.1.127). Catalysed by 2-dehydro-3-deoxy-D-gluconate 5-dehydrogenase: ECSE_3099.
- D-Ribulose 5-phosphate <=> D-Xylulose 5-phosphate (R01529, EC 5.1.3.1). Catalysed by ribulose-phosphate 3-epimerase: ECSE_3647.
- D-Arabinose <=> D-Ribulose (R01577, EC 5.3.1.3). Catalysed by L-fucose/D-arabinose isomerase: ECSE_3062.
- D-Ribulose <=> D-Ribulose 5-phosphate. ATP + D-Ribulose <=> ADP + D-Ribulose 5-phosphate (R01526, EC 2.7.1.16). Catalysed by L-ribulokinase: ECSE_0063.
- D-Ribulose => D-Ribulose 1-phosphate. ATP + D-Ribulose <=> ADP + D-Ribulose 1-phosphate (R12695, EC 2.7.1.51). Catalysed by L-fuculokinase: ECSE_3063.
- D-Ribulose 1-phosphate <=> Glycerone phosphate + Glycolaldehyde (R12696, EC 4.1.2.17). Catalysed by L-fuculose-phosphate aldolase: ECSE_3060.
- L-Arabinose <=> L-Ribulose (R01761, EC 5.3.1.4). Catalysed by L-arabinose isomerase: ECSE_0062.
- L-Ribulose <=> L-Ribulose 5-phosphate. ATP + L-Ribulose <=> ADP + L-Ribulose 5-phosphate (R02439, EC 2.7.1.16). Catalysed by L-ribulokinase: ECSE_0063.
- L-Ribulose 5-phosphate <=> L-Xylulose 5-phosphate (R03244, EC 5.1.3.22). Catalysed by L-ribulose-5-phosphate 3-epimerase: ECSE_4495, ECSE_3858.
- L-Ribulose 5-phosphate <=> D-Xylulose 5-phosphate (R05850, EC 5.1.3.4). Catalysed by L-ribulose-5-phosphate 4-epimerase: ECSE_4496, ECSE_0061, ECSE_3859.

Compounds on the reference map, across all species:
Pyruvate; 2-Oxoglutarate; UDP-glucose; D-Glucose 1-phosphate; Glycerone phosphate; Glycerol; UDP-glucuronate; D-Xylose; D-Glucuronate; D-Ribulose 5-phosphate; 2-Dehydro-3-deoxy-D-gluconate; D-Arabinose; D-Xylulose 5-phosphate; L-Arabinose; Glycolaldehyde; D-Ribulose; D-Xylulose; L-Xylulose; D-Galacturonate; Xylitol; 2,5-Dioxopentanoate; Pectate; Ribitol; D-Lyxose; D-Xylonate; L-Ribulose; D-Mannonate; L-Arabitol; D-Tagaturonate; 3-Dehydro-L-gulonate; Pectin; CDP-ribitol; L-Gulonate; D-Altronate; D-Fructuronate; D-Ribitol 5-phosphate; L-Ribulose 5-phosphate; L-Lyxose; D-Arabitol; D-Xylonolactone; Digalacturonate; L-Glyceraldehyde; D-Xylono-1,4-lactone; beta-D-Glucuronoside; L-Xylulose 5-phosphate; 2-Dehydro-3-deoxy-D-xylonate; 5-Dehydro-4-deoxy-D-glucuronate; (4S)-4,6-Dihydroxy-2,5-dioxohexanoate; (4R,5S)-4,5,6-Trihydroxy-2,3-dioxohexanoate; D-Glucuronate 1-phosphate; L-Xylonate; L-Lyxonate; 4-(4-Deoxy-alpha-D-gluc-4-enuronosyl)-D-galacturonate; L-Xylulose 1-phosphate; 3-Dehydro-L-gulonate 6-phosphate; L-Galactonate; 2-Dehydro-3-deoxy-L-galactonate; D-Ribulose 1-phosphate; 4-Deoxy-L-threo-hex-4-enopyranuronate

The pathway described above: Pentose and glucuronate interconversions - Escherichia coli O152:H28 SE11 (commensal)
KEGG pathway ecy00040
Class: Metabolism > Carbohydrate metabolism

Modules complete in this genome:
- Glucuronate degradation, glucuronate => pyruvate + glyceraldehyde-3P (M00061)
- Galacturonate degradation, bacteria, galacturonate => pyruvate + glyceraldehyde-3P (M00631)

Related pathways:
- Glycolysis / Gluconeogenesis; Citrate cycle (TCA cycle); Pentose phosphate pathway; Galactose metabolism; Ascorbate and aldarate metabolism; Starch and sucrose metabolism; Amino sugar and nucleotide sugar metabolism; Glycerolipid metabolism; Inositol phosphate metabolism; Riboflavin metabolism
